phospholipid biosynthesis CL(16:0/15:0cyclo/15:0cyclo/17:0cycw7c) (PW001223)

Organism: Escherichia coli K-12 MG1655
Source: ECMDB

Reactions of these enzymes among the pathway's metabolites:
1. Dihydroxyacetone phosphate + Hydrogen Ion + NADPH => NADP + Glycerol 3-phosphate; enzyme: Glycerol-3-phosphate dehydrogenase [NAD(P)+] (gpsA)
2. DG(19:1(9Z)/18:1(9Z)/0:0) + Hydrogen Ion + Cytidine triphosphate => Pyrophosphate + CDP-DG(19:1(9Z)/18:1(9Z)); enzyme: Phosphatidate cytidylyltransferase (cdsA)
3. CDP-DG(19:1(9Z)/18:1(9Z)) + Glycerol 3-phosphate => Hydrogen Ion + Cytidine monophosphate + PGP(18:1(9Z)/18:1(9Z)); enzyme: CDP-diacylglycerol--glycerol-3-phosphate 3-phosphatidyltransferase (pgsA)
4. CDP-DG(19:1(9Z)/18:1(9Z)) + Glycerol 3-phosphate => PGP(16:0/16:0) + Cytidine monophosphate + Hydrogen Ion; enzyme: CDP-diacylglycerol--glycerol-3-phosphate 3-phosphatidyltransferase (pgsA)
5. PGP(16:0/16:0) + Water => PG(15:0/16:1) + Phosphate; enzyme: Phosphatidylglycerophosphatase A (pgpA), Phosphatidylglycerophosphatase B (pgpB)
6. CDP-DG(19:1(9Z)/18:1(9Z)) + L-Serine => PS(17:0/16:0) + Cytidine monophosphate + Hydrogen Ion; enzyme: CDP-diacylglycerol--serine O-phosphatidyltransferase (pssA)

Proteins:
1-acyl-sn-glycerol-3-phosphate acyltransferase (plsC, b3018, P26647); Acyl carrier protein (acpP, b1094, P0A6A8); CDP-diacylglycerol--glycerol-3-phosphate 3-phosphatidyltransferase (pgsA, b1912, P0ABF8); CDP-diacylglycerol--serine O-phosphatidyltransferase (pssA, b2585, P23830); Cardiolipin synthase C (clsC, b1046, P75919); Glycerol-3-phosphate acyltransferase (plsB, b4041, P0A7A7); Glycerol-3-phosphate dehydrogenase [NAD(P)+] (gpsA, b3608, P0A6S7); Phosphatidate cytidylyltransferase (cdsA, b0175, P0ABG1); Phosphatidylglycerophosphatase A (pgpA, b0418, P18200); Phosphatidylglycerophosphatase B (pgpB, b1278, P0A924); Phosphatidylserine decarboxylase proenzyme (psd, b4160, P0A8K1)

Metabolites:
CDP-DG(19:1(9Z)/18:1(9Z)); CL(16:0/15:0cyclo/15:0cyclo/17:0cycw7c); Carbon dioxide; Coenzyme A; Cytidine monophosphate; Cytidine triphosphate; DG(19:1(9Z)/18:1(9Z)/0:0); Dihydroxyacetone phosphate; Ethanolamine; Glycerol 3-phosphate; Hydrogen ion; L-Serine; LPA(18:1(9Z)/0:0); NADP; NADPH; Octadecenoyl-CoA (N-C18:1CoA); PE(15:0/17:0cycw7c); PG(15:0/16:1); PGP(16:0/16:0); PGP(18:1(9Z)/18:1(9Z)); PS(17:0/16:0); PS(19:iso/18:1(9Z)); Phosphate; Pyrophosphate; Stearoyl-CoA; Water